Gut microbiome atlas model msp_0082c: Carbon fixation in photosynthetic organisms
Organism: Providencia rettgeri 2 (metagenomic species pangenome msp_0082c)
3 reactions.
The model file names no subsystems; reactions are grouped by the subsystem or pathway that their identifiers have in BiGG, VMH, KEGG or MetaCyc, so a group may be only a fragment of its pathway.

- Phosphate + H+ + D-fructose-6-phosphate → H2O + Acetylphosphate + D-Erythrose4-phosphate in the cytosol. D-Fructose-6-phosphate D-erythrose-4-phosphate-lyase (EC 4.1.2.9, 4.1.2.22), no gene assigned.
- D-fructose-6-phosphate + Glyceraldehyde3-phosphate ⇌ D-Xylulose5-phosphate + D-Erythrose4-phosphate in the cytosol. D-Fructose 6-phosphate:D-glyceraldehyde-3-phosphate glycolaldehyde (EC 2.2.1.1), no gene assigned.
- Sedoheptulose 1,7-bisphosphate ⇌ Glycerone-phosphate + D-Erythrose4-phosphate in the cytosol. Sedoheptulose 1,7-bisphosphate D-glyceraldehyde-3-phosphate-lyase (EC 4.1.2.13), no gene assigned.